Alanine and Aspartate Metabolism in an organism or community that the file does not name
Subsystem of SRR9206399.asm1 (Gibbons-Lab/2021_microbiome_course_data), a genome-scale metabolic model of an organism or community that the file does not name. It holds 9 reactions and 13 genes.
The model file names no subsystems; reactions are grouped by the subsystem or pathway that their identifiers have in BiGG, VMH, KEGG or MetaCyc, so a group may be only a fragment of its pathway.

- L-Alanine ⇌ D-Alanine in the cytosol. Alanine racemase (EC 5.1.1.1), encoded by k141_40_38 or k141_55_54.
- 2-Oxoglutarate + L-Alanine ⇌ L-Glutamate + Pyruvate in the cytosol. L-alanine transaminase (EC 2.6.1.2), encoded by k141_30_227 or k141_31_10 or k141_51_6.
- 2-Oxoglutarate + L-Aspartate ⇌ L-Glutamate + Oxaloacetate in the cytosol. Aspartate transaminase (EC 2.6.1.1), encoded by k141_30_227 or k141_31_10 or k141_51_6 or k141_53_343.
- L-Asparagine + H2O → L-Aspartate + Ammonium in the periplasm. L-asparaginase (EC 3.5.1.1, 3.5.1.38, 3.5.5.4), encoded by k141_16_378 or k141_53_80.
- L-Asparagine + H2O → L-Aspartate + Ammonium in the cytosol. L-asparaginase (EC 3.5.1.1, 3.5.1.38, 3.5.5.4), encoded by k141_13_78 or k141_16_378 or k141_53_80.
- L-Aspartate + ATP + L-Glutamine + H2O → AMP + L-Asparagine + L-Glutamate + H+ + Diphosphate in the cytosol. Asparagine synthase (glutamine-hydrolysing) (EC 6.3.5.4), encoded by k141_13_78 or k141_53_108.
- L-Aspartate + ATP + Ammonium → AMP + L-Asparagine + H+ + Diphosphate in the cytosol. Asparagine synthetase (EC 6.3.1.1, 6.3.5.4), encoded by k141_16_378 or k141_53_108 or k141_72_196.
- L-Aspartate + H2O + O2 → Hydrogen peroxide + Ammonium + Oxaloacetate in the cytosol. L-aspartate oxidase (EC 1.4.3.16, 1.4.3.2), encoded by k141_44_99.
- L-Aspartate → Fumarate + Ammonium in the cytosol. L-aspartase (EC 4.3.1.1), encoded by k141_16_380.

Genes: k141_40_38, k141_55_54, k141_30_227, k141_31_10, k141_51_6, k141_13_78, k141_16_378, k141_53_80, k141_53_108, k141_72_196, k141_44_99, k141_16_380, k141_53_343